Vitamin B12 metabolism in Streptococcus mutans KK21
Subsystem of AGORA2 Streptococcus mutans KK21, a genome-scale metabolic model of Streptococcus mutans KK21, version 2.01. It holds 12 reactions and 2 genes.

1. Cobinamide adenyltransferase (CBIAT), EC 2.5.1.17
   ATP + Cobinamide + proton ⇌ Adenosyl cobinamide + triphosphate(5-)  (cytosol)

2. Adenosyl cobinamide kinase (GTP) (ADOCBIK2), EC 2.7.1.156
   Adenosyl cobinamide + GTP → Adenosyl cobinamide phosphate + GDP + proton  (cytosol)

3. Adenosyl cobinamide phosphate guanyltransferase (ACBIPGT), EC 2.7.1.156
   Adenosyl cobinamide phosphate + GTP + proton → Adenosine-GDP-cobinamide + Diphosphate  (cytosol)

4. Adenosylcobalamin 5-phosphate synthase (ADOCBLS), EC 3.1.3.73
   Adenosine-GDP-cobinamide + N1-(alpha-D-ribosyl)-5,6-dimethylbenzimidazole → Adenosylcobalamin + GMP + proton  (cytosol)

5. precorrin-8X methylmutase (CPC8MM), EC 5.4.1.2
   cobalt-precorrin 8 ⇌ Cobyrinate  (cytosol)
   Genes: D817_RS04860 or WP_002262263.1

6. Oxygen Independent coproporphyrinogen-III oxidase (CPPPGO2), EC 1.3.99.22
   2 S-Adenosyl-L-methionine + Coproporphyrinogen III → 2 Carbon dioxide + 2 5-Deoxyadenosine + 2 L-methionine + Protoporphyrinogen IX  (cytosol)

7. protoporphyrinogen oxidase (anaerobic) (PPPGO3), EC 1.3.3.4
   3 Fumarate + Protoporphyrinogen IX → Protoporphyrin + 3 Succinate  (cytosol)

8. precorrin-8X methylmutase (PC8XM), EC 5.4.1.2
   proton + Precorrin 8 → Hydrogenobyrinate  (cytosol)
   Genes: WP_002262263.1 or D817_RS04860

9. alpha-ribazole 5-phosphate phosphatase (RZ5PP), EC 3.1.3.-
   N1-(5-Phospho-alpha-D-ribosyl)-5,6-dimethylbenzimidazole + Water → hydrogenphosphate + N1-(alpha-D-ribosyl)-5,6-dimethylbenzimidazole  (cytosol)

10. uroporphyrinogen methyltransferase (UPP3MT), EC 2.1.1.107
   2 S-Adenosyl-L-methionine + Uroporphyrinogen III → 2 S-Adenosyl-L-homocysteine + dihydrosirohydrochlorin + proton  (cytosol)

11. sirohydrochlorin dehydrogenase (NAD) (SHCHD2), EC 1.3.1.76, 2.1.1.107
   dihydrosirohydrochlorin + Nicotinamide adenine dinucleotide → proton + Nicotinamide adenine dinucleotide - reduced + sirohydrochlorin  (cytosol)

12. sirohydrochlorin ferrochelatase (SHCHF), EC 2.1.1.107, 1.3.1.76, 4.99.1.4
   Fe2+ + sirohydrochlorin → 3 proton + Siroheme  (cytosol)

Genes: D817_RS04860, WP_002262263.1